One subsystem of KBase model GCF_000092025.1, a genome-scale metabolic model of Agrobacterium fabrum str. C58: 46 reactions and 43 genes.
The model file names no subsystems; reactions are grouped by the subsystem or pathway that their identifiers have in BiGG, VMH, KEGG or MetaCyc, so a group may be only a fragment of its pathway.

- ATP + CMP + H+ ⇌ ADP + CDP in the cytosol. ATP:CMP phosphotransferase (EC 2.7.4.14, 2.7.4.25), encoded by ATU_RS13865 and cmk.
- CDP + trdrd → H2O + dCDP + trdox in the cytosol. 2'-Deoxycytidine diphosphate:oxidized-thioredoxin 2'-oxidoreductase (EC 1.17.4.1), encoded by nrdE and nrdI and nrdF.
- ATP + dCDP ⇌ ADP + dCTP in the cytosol. ATP:dCDP phosphotransferase (EC 2.7.4.6), encoded by ndk.
- H2O + H+ + dCTP → NH3 + dUTP in the cytosol. dCTP aminohydrolase (EC 3.5.4.13), encoded by ATU_RS02085.
- ATP + dUDP ⇌ ADP + dUTP in the cytosol. ATP:dUDP phosphotransferase (EC 2.7.4.6), encoded by ndk.
- H2O + dUTP → PPi + 2 H+ + dUMP in the cytosol. dUTP nucleotidohydrolase (EC 3.6.1.19, 3.6.1.23), encoded by dut.
- ATP + Deoxyuridine ⇌ ADP + H+ + dUMP in the cytosol. ATP:deoxyuridine 5'-phosphotransferase (EC 2.7.1.21), encoded by ATU_RS11135.
- H2O + dUMP → Phosphate + Deoxyuridine in the cytosol. 2'-Deoxyuridine 5'-monophosphate phosphohydrolase (EC 3.1.3.5), encoded by ATU_RS17530 or surE.
- Phosphate + Deoxyuridine ⇌ Uracil + deoxyribose-1-phosphate in the cytosol. deoxyuridine:orthophosphate 2-deoxy-D-ribosyltransferase (EC 2.4.2.1, 2.4.2.23, 2.4.2.3), encoded by ATU_RS03160 and ATU_RS00630.
- Uracil + ribose-5-phosphate → H2O + Pseudouridine 5'-phosphate in the cytosol. uracil hydro-lyase (adding D-ribose 5-phosphate;pseudouridine-5'-phosphate-forming) (EC 3.2.-.-, 4.2.1.70), encoded by (truB and truA) or (ATU_RS03390 and ATU_RS18875 and ATU_RS11910 and ATU_RS07245).
- Uracil + PRPP → PPi + H+ + UMP in the cytosol. UMP:diphosphate phospho-alpha-D-ribosyltransferase (EC 2.4.2.9), encoded by upp.
- H2O + UMP → Phosphate + Uridine in the cytosol. Uridine 5'-monophosphate phosphohydrolase (EC 3.1.3.5), encoded by ATU_RS17530.
- ATP + H+ + UMP → ADP + UDP in the cytosol. ATP:UMP phosphotransferase (EC 2.7.4.14, 2.7.4.22, 2.7.4.4), no gene assigned.
- Phosphate + Thymidine ⇌ Thymine + deoxyribose-1-phosphate in the cytosol. thymidine:phosphate deoxy-alpha-D-ribosyltransferase (EC 2.4.2.2, 2.4.2.4), encoded by deoA.
- 5-10-Methylenetetrahydrofolate + dUMP → dTMP + Dihydrofolate in the cytosol. 5,10-Methylenetetrahydrofolate:dUMP C-methyltransferase (EC 2.1.1.45), encoded by ATU_RS09995.
- H2O + dTMP → Phosphate + Thymidine in the cytosol. Thymidylate 5'-phosphohydrolase (EC 3.1.3.35, 3.1.3.5), encoded by ATU_RS17530.
- ATP + Thymidine ⇌ ADP + H+ + dTMP in the cytosol. ATP:thymidine 5'-phosphotransferase (EC 2.7.1.21), encoded by ATU_RS11135.
- ATP + H+ + dTMP ⇌ ADP + dTDP in the cytosol. ATP:dTMP phosphotransferase (EC 2.7.4.12, 2.7.4.13, 2.7.4.9), encoded by tmk.
- ATP + dTDP ⇌ ADP + TTP in the cytosol. ATP:dTDP phosphotransferase (EC 2.7.4.6), encoded by ndk.
- ATP + H+ + dCMP ⇌ ADP + dCDP in the cytosol. ATP:dCMP phosphotransferase (EC 2.7.4.14, 2.7.4.25), encoded by ATU_RS13865 and cmk.
- NADPH + H+ + trdox ⇌ NADP + trdrd in the cytosol. NADPH:oxidized-thioredoxin oxidoreductase (EC 1.6.4.5, 1.8.1.9), encoded by trxB and ATU_RS07970 and ATU_RS01135.
- UDP + trdrd → H2O + dUDP + trdox in the cytosol. 2'-Deoxyuridine 5'-diphosphate:oxidized-thioredoxin 2'-oxidoreductase (EC 1.17.4.1), encoded by nrdE and nrdI and nrdF.
- ATP + CDP ⇌ ADP + CTP in the cytosol. ATP:CDP phosphotransferase (EC 2.7.4.6), encoded by ndk.
- ATP + NH3 + UTP ⇌ ADP + Phosphate + CTP + 2 H+ in the cytosol. UTP:ammonia ligase(ADP-forming) (EC 6.3.4.2), encoded by ATU_RS26150 and ATU_RS07945.
- H2O + CTP + H+ → NH3 + UTP in the cytosol. CTP aminohydrolase (EC 3.5.4.13), encoded by ATU_RS02085.
- H2O + ATP + L-Glutamine + UTP → ADP + Phosphate + L-Glutamate + CTP + 2 H+ in the cytosol. UTP:L-glutamine amido-ligase (ADP-forming) (EC 6.3.4.2), encoded by ATU_RS26150 and ATU_RS07945.
- ATP + UDP ⇌ ADP + UTP in the cytosol. ATP:UDP phosphotransferase (EC 2.7.4.6), encoded by ndk.
- H2O + dCMP → Phosphate + Deoxycytidine in the cytosol. 2'-Deoxycytidine 5'-monophosphate phosphohydrolase (EC 3.1.3.-, 3.1.3.5), encoded by ATU_RS17530.
- H2O + H+ + Deoxycytidine → NH3 + Deoxyuridine in the cytosol. Deoxycytidine aminohydrolase (EC 3.5.4.14, 3.5.4.5), encoded by ATU_RS00625.
- H2O + H+ + Cytosine → NH3 + Uracil in the cytosol. Cytosine aminohydrolase (EC 3.5.4.1), encoded by ATU_RS22035.
- PRPP + Orotate → PPi + H+ + Orotidylic acid in the cytosol. Orotidine-5'-phosphate:diphosphate phospho-alpha-D-ribosyl-transferase (EC 2.4.2.10), encoded by ATU_RS01925.
- H+ + Orotidylic acid → CO2 + UMP in the cytosol. orotidine-5'-phosphate carboxy-lyase (UMP-forming) (EC 4.1.1.23), encoded by pyrF.
- H2O + S-Dihydroorotate ⇌ H+ + N-Carbamoyl-L-aspartate in the cytosol. (S)-Dihydroorotate amidohydrolase (EC 3.5.2.3), encoded by ATU_RS06435 and pyrC.
- H2O + 2',3'-Cyclic CMP → H+ + 3'-CMP in the cytosol. 2',3'-Cyclic CMP 3'-nucleotidohydrolase (EC 3.1.4.16), encoded by ATU_RS05980.
- H2O + CMP → Phosphate + Cytidine in the cytosol. Cytidine-5'-monophosphate phosphohydrolase (EC 3.1.3.5, 3.1.3.91), encoded by ATU_RS17530.
- ITP + Cytidine ⇌ CMP + H+ + IDP in the cytosol. ITP:cytidine 5'-phosphotransferase (EC 2.7.1.48), encoded by ATU_RS13865 and cmk.
- H2O + H+ + Cytidine → NH3 + Uridine in the cytosol. Cytidine aminohydrolase (EC 3.5.4.5), encoded by ATU_RS00625.
- H2O + 2',3'-Cyclic UMP → H+ + 3'-UMP in the cytosol. 2',3'-Cyclic UMP 3'-nucleotidohydrolase (EC 3.1.4.16), encoded by ATU_RS05980.
- H2O + H+ + 5-Methylcytosine → NH3 + Thymine in the cytosol. 5-Methylcytosine aminohydrolase (EC 3.5.4.1), encoded by ATU_RS22035.
- H2O + UppppU → UTP + H+ + UMP in the cytosol. P1,P4-bis(5'-uridyl)-tetraphosphate uridylohydrolase (EC 3.6.1.17), encoded by ATU_RS21735 and ATU_RS23715 and ATU_RS06755.
- H2O + 2 ATP + L-Glutamine + H2CO3 → 2 ADP + Phosphate + L-Glutamate + 2 H+ + Carbamoylphosphate in the cytosol. hydrogen-carbonate:L-glutamine amido-ligase (ADP-forming, carbamate-phosphorylating) (EC 6.3.5.5), encoded by carB and carA.
- L-Aspartate + Carbamoylphosphate → Phosphate + H+ + N-Carbamoyl-L-aspartate in the cytosol. Carbamoyl-phosphate:L-aspartate carbamoyltransferase (EC 2.1.3.2), encoded by ATU_RS06440.
- H2O + Hydrouracil → H+ + 3-Ureidopropanoate in the cytosol. 5,6-Dihydrouracil amidohydrolase (EC 3.5.2.2), encoded by hydA.
- H2O + 2 H+ + 3-Ureidopropanoate → CO2 + NH3 + beta-Alanine in the cytosol. N-Carbamoyl-beta-alanine amidohydrolase (EC 3.5.1.6), encoded by ATU_RS11620.
- H2O + Dihydrothymine → H+ + 3-Ureidoisobutyrate in the cytosol. 5,6-Dihydrothymine amidohydrolase (EC 3.5.2.2), encoded by hydA.
- H2O + 2 H+ + 3-Ureidoisobutyrate → CO2 + NH3 + 3-Aminoisobutanoate in the cytosol. 3-Ureidoisobutyrate amidohydrolase (EC 3.5.1.6), encoded by ATU_RS11620.

Subsystem: Pyrimidine metabolism